One subsystem of 2702.332 (emmamglass/Gardnerella_Pangenome), a genome-scale metabolic model of Gardnerella vaginalis: 9 reactions and 7 genes.
The model file names no subsystems; reactions are grouped by the subsystem or pathway that their identifiers have in BiGG, VMH, KEGG or MetaCyc, so a group may be only a fragment of its pathway.
Identifiers like rim:ROI_35740 are KEGG genes, often of other species, which seem to stand in for this genome's matching genes.

1. chitobiose N-acetylglucosaminohydrolase, EC 3.2.1.52
   Chitobiose + H2O <=> 2 N-Acetyl-beta-D-glucosamine  (cytosol)
   Genes: rim:ROI_35740 or vig:BKP57_05100

2. UDP-N-acetylmuramate:NADP+ oxidoreductase, EC 1.1.1.158, 1.3.1.98
   UDP-MurNAc + NADP <=> UDP-N-acetylglucosamine enolpyruvate + NADPH + H+  (cytosol)
   Genes: gva:HMPREF0424_0240

3. UDP-N-acetylmuramate:NADP+ oxidoreductase, EC 1.1.1.158, 1.3.1.98
   UDP-MurNAc + NAD <=> NADH + H+ + UDP-N-acetylglucosamine enolpyruvate  (cytosol)
   Genes: gva:HMPREF0424_0240

4. Phosphoglucosamine Mutase, EC 5.4.2.10
   D-Glucosamine phosphate <=> D-Glucosamine1-phosphate  (cytosol)
   Genes: gva:HMPREF0424_1148

5. Glucosamine-1-Phosphate N-Acetyltransferase, EC 2.3.1.157
   D-Glucosamine1-phosphate + Acetyl-CoA => CoA + H+ + N-Acetyl-D-glucosamine1-phosphate  (cytosol)
   Genes: gva:HMPREF0424_1013

6. Udp-N-Acetylglucosamine Diphosphorylase, EC 2.7.7.23
   UTP + N-Acetyl-D-glucosamine1-phosphate <=> UDP-N-acetylglucosamine + PPi  (cytosol)
   Genes: gva:HMPREF0424_1013

7. Phosphoenolpyruvate:Udp-N-Acetyl-D-Glucosamine 1-Carboxyvinyl-Transferase, EC 2.5.1.7
   UDP-N-acetylglucosamine + Phosphoenolpyruvate => UDP-N-acetylglucosamine enolpyruvate + Phosphate  (cytosol)
   Genes: gva:HMPREF0424_0206

8. [1,4-(N-Acetyl-beta-D-glucosaminyl)]n glycanohydrolase, EC 3.2.1.14
   H2O <=> N-Acetyl-D-glucosaminide  (cytosol)
   Genes: roc:HF520_08005

9. [1,4-(N-Acetyl-beta-D-glucosaminyl)]n glycanohydrolase, EC 3.2.1.14
   H2O => N-Acetyl-beta-D-glucosamine  (cytosol)
   Genes: roc:HF520_08005

Subsystem: Amino sugar and nucleotide sugar metabolism